One subsystem of GCA_002959915.1 (dienerlab/2026_strain_course), a genome-scale metabolic model of an organism or community that the file does not name: 3 reactions and 2 genes.

1. 1-Deoxy-D-xylulose-5-phosphate pyruvate-lyase (carboxylating), EC 2.2.1.7
   H+ + Pyruvate + Glyceraldehyde3-phosphate → CO2 + 1-deoxy-D-xylulose5-phosphate  (cytosol)
   Genes: PPDE01000003_1_97

2. RXN-9787, EC 2.8.1.7
   L-Cysteine + a [ThiI sulfur-carrier protein]-L-cysteine → L-Alanine + a ThiI persulfide  (cytosol)
   Genes: PPDE01000008_1_424

3. RXN-9788, EC 2.8.1.7
   2 Reducedferredoxin + a ThiI persulfide + Adenylated-ThiS-Proteins → AMP + 2 Oxidizedferredoxin + a [ThiI sulfur-carrier protein]-L-cysteine + C-terminal Gly-NH-CH(2)-C(O)SH residue  (cytosol)
   Genes: PPDE01000008_1_424

Subsystem: thiazole component of thiamine diphosphate biosynthesis II